A KEGG organism pathway
Organism: Legionella pneumophila 2300/99 Alcoy (serogroup 1) (Prokaryotes > Bacteria > other Gammaproteobacteria > Legionella)
Genes are placed on KEGG's reference pathway by orthology. The organism may not use every step.

Reaction sequence 1:
Step 1: beta-D-Glucose 6-phosphate => D-Glucono-1,5-lactone 6-phosphate. beta-D-Glucose 6-phosphate + NADP+ <=> D-Glucono-1,5-lactone 6-phosphate + NADPH + H+ (R02736, EC 1.1.1.363, 1.1.1.49). Catalysed by glucose-6-phosphate 1-dehydrogenase: zwf (lpa_00651).
Step 2: D-Glucono-1,5-lactone 6-phosphate => 6-Phospho-D-gluconate. D-Glucono-1,5-lactone 6-phosphate + H2O <=> 6-Phospho-D-gluconate (R02035, EC 3.1.1.31). Catalysed by 6-phosphogluconolactonase: pgl (lpa_00652).
Step 3: 6-Phospho-D-gluconate => 2-Dehydro-3-deoxy-6-phospho-D-gluconate. 6-Phospho-D-gluconate <=> 2-Dehydro-3-deoxy-6-phospho-D-gluconate + H2O (R02036, EC 4.2.1.12). Catalysed by phosphogluconate dehydratase: lpa_00653.
Step 4: 2-Dehydro-3-deoxy-6-phospho-D-gluconate <=> D-Glyceraldehyde 3-phosphate + Pyruvate (R05605, EC 4.1.2.14). Catalysed by 2-dehydro-3-deoxyphosphogluconate aldolase / (4S)-4-hydroxy-2-oxoglutarate aldolase: eda (lpa_00655), lpa_01414.

Reaction sequence 2 (genes listed for only part of it):
Step 1: beta-D-Glucose 6-phosphate => D-Glucono-1,5-lactone 6-phosphate. Reaction R02736 (zwf), as in step 1 of reaction sequence 1. Alternatively: beta-D-Glucose 6-phosphate + NAD+ <=> D-Glucono-1,5-lactone 6-phosphate + NADH + H+ (R10907, EC 1.1.1.363). Catalysed by glucose-6-phosphate 1-dehydrogenase: zwf.
Step 2: D-Glucono-1,5-lactone 6-phosphate => 6-Phospho-D-gluconate. Reaction R02035 (pgl), as in step 2 of reaction sequence 1.
Step 3: 6-Phospho-D-gluconate => D-Ribulose 5-phosphate. Reaction R01528 or R10221. No gene is listed for this step.
Step 4: D-Ribulose 5-phosphate <=> D-Xylulose 5-phosphate (R01529, EC 5.1.3.1). Catalysed by ribulose-phosphate 3-epimerase: rpe (lpa_01042).
Step 5: From the product of step 3: D-Ribulose 5-phosphate <=> D-Ribose 5-phosphate. D-Ribose 5-phosphate <=> D-Ribulose 5-phosphate (R01056, EC 5.3.1.6). Catalysed by ribose 5-phosphate isomerase A: rpiA (lpa_00141).
Step 6: D-Ribose 5-phosphate + D-Xylulose 5-phosphate <=> Sedoheptulose 7-phosphate + D-Glyceraldehyde 3-phosphate. Sedoheptulose 7-phosphate + D-Glyceraldehyde 3-phosphate <=> D-Ribose 5-phosphate + D-Xylulose 5-phosphate (R01641, EC 2.2.1.1). Catalysed by transketolase: tktA (lpa_00211).
Step 7: Sedoheptulose 7-phosphate + D-Glyceraldehyde 3-phosphate <=> D-Erythrose 4-phosphate + D-Fructose 6-phosphate. Reaction R08575. No gene is listed for this step.
Step 8: D-Erythrose 4-phosphate + D-Xylulose 5-phosphate <=> D-Fructose 6-phosphate + D-Glyceraldehyde 3-phosphate. D-Fructose 6-phosphate + D-Glyceraldehyde 3-phosphate <=> D-Erythrose 4-phosphate + D-Xylulose 5-phosphate (R01067, EC 2.2.1.1). Catalysed by transketolase: tktA.
Step 9: D-Fructose 6-phosphate <=> alpha-D-Glucose 6-phosphate. alpha-D-Glucose 6-phosphate <=> D-Fructose 6-phosphate (R13199, EC 5.3.1.9). Catalysed by glucose-6-phosphate isomerase: pgi (lpa_01167).
Step 10: alpha-D-Glucose 6-phosphate <=> beta-D-Glucose 6-phosphate (R02739, EC 5.3.1.9). Catalysed by glucose-6-phosphate isomerase: pgi.

Further reactions:
* D-Fructose 6-phosphate => D-Fructose 1,6-bisphosphate. ATP + D-Fructose 6-phosphate <=> ADP + D-Fructose 1,6-bisphosphate (R00756, EC 2.7.1.11). Catalysed by ATP-dependent phosphofructokinase / diphosphate-dependent phosphofructokinase: pfkA (lpa_02768).
* D-Fructose 1,6-bisphosphate <=> D-Glyceraldehyde 3-phosphate. D-Fructose 1,6-bisphosphate <=> Glycerone phosphate + D-Glyceraldehyde 3-phosphate (R01068, EC 4.1.2.13). Catalysed by fructose-bisphosphate aldolase, class I: lpa_00720.
* D-Ribose 5-phosphate <=> 5-Phospho-alpha-D-ribose 1-diphosphate. ATP + D-Ribose 5-phosphate <=> AMP + 5-Phospho-alpha-D-ribose 1-diphosphate (R01049, EC 2.7.6.1). Catalysed by ribose-phosphate pyrophosphokinase: lpa_01559, prsA (lpa_00861).
* D-Fructose 6-phosphate <=> D-Fructose 1,6-bisphosphate. Diphosphate + D-Fructose 6-phosphate <=> Orthophosphate + D-Fructose 1,6-bisphosphate (R00764, EC 2.7.1.90). Catalysed by ATP-dependent phosphofructokinase / diphosphate-dependent phosphofructokinase: pfkA.
* alpha-D-Glucose 6-phosphate <=> beta-D-Fructose 6-phosphate (R02740, EC 5.3.1.9). Catalysed by glucose-6-phosphate isomerase: pgi.
* alpha-D-Ribose 1-phosphate <=> D-Ribose 5-phosphate (R01057, EC 5.4.2.7). Catalysed by phosphopentomutase: deoB (lpa_01002).
* 2-Deoxy-D-ribose 1-phosphate <=> 2-Deoxy-D-ribose 5-phosphate (R02749, EC 5.4.2.7). Catalysed by phosphopentomutase: deoB.
* 2-Deoxy-D-ribose 5-phosphate <=> D-Glyceraldehyde 3-phosphate. 2-Deoxy-D-ribose 5-phosphate <=> D-Glyceraldehyde 3-phosphate + Acetaldehyde (R01066, EC 4.1.2.4). Catalysed by deoxyribose-phosphate aldolase: lpa_02099.

This pathway is Pentose phosphate pathway - Legionella pneumophila 2300/99 Alcoy (serogroup 1).
KEGG pathway lpa00030
Class: Metabolism > Carbohydrate metabolism

The pentose phosphate pathway is a process of glucose turnover that produces NADPH as reducing equivalents and pentoses as essential parts of nucleotides. There are two different phases in the pathway. One is irreversible oxidative phase in which glucose-6P is converted to ribulose-5P by oxidative decarboxylation, and NADPH is generated. The other is reversible non-oxidative phase in which phosphorylated sugars are interconverted to generate xylulose-5P, ribulose-5P, and ribose-5P. Phosphoribosyl pyrophosphate (PRPP) formed from ribose-5P is an activated compound used in the biosynthesis of histidine and purine/pyrimidine nucleotides. This pathway map also shows the Entner-Doudoroff pathway where 6-P-gluconate is dehydrated and then cleaved into pyruvate and glyceraldehyde-3P.

Modules complete in this genome:
* PRPP biosynthesis, ribose-5P => PRPP (M00005)
* Entner-Doudoroff pathway, glucose-6P => glyceraldehyde-3P + pyruvate (M00008)
